One subsystem of AGORA2 Escherichia coli KTE194, a genome-scale metabolic model of Escherichia coli KTE194, version 2.01: 35 reactions and 41 genes.

1. 2-Aryl-2-methylmalonate carboxy-lyase
   2-Aryl-2-methylmalonate + H+ ⇌ 2-Arylpropionate + CO2  (cytosol)
   Genes: A13Y_RS09765 or WP_001283513.1

2. alcophosphamide:NAD+ oxidoreductase
   Aldophosphamide + H+ + NADH ⇌ Alcophosphamide + NAD+  (cytosol)
   Genes: A13Y_RS03260 or WP_001058819.1 or A13Y_RS14180 or A13Y_RS20165 or A13Y_RS15020 or A13Y_RS18730 or A13Y_RS01640 or WP_000234751.1 or A13Y_RS22475 or WP_000737378.1

3. 2-carboxybenzaldehyde dehydrogenase
   H2O + NAD+ + o-Formylbenzoic acid ⇌ 2 H+ + NADH + Phthalate  (cytosol)
   Genes: WP_000799949.1 or WP_001289178.1 or A13Y_RS04050

4. Cyclohexylamine:oxygen oxidoreductase (deaminating)
   Cyclohexylamine + H2O + O2 → Cyclohexanone + Hydrogen peroxide + Ammonium  (cytosol)
   Genes: WP_001094477.1 or A13Y_RS08655

5. cis-3-Chloro-2-propene-1-ol:NAD+ oxidoreductase
   cis-3-Chloro-2-propene-1-ol + NAD+ ⇌ cis-3-Chloroallyl aldehyde + H+ + NADH  (cytosol)
   Genes: A13Y_RS03260 or WP_001058819.1 or A13Y_RS14180 or A13Y_RS20165 or A13Y_RS18730 or A13Y_RS15020 or A13Y_RS22475 or A13Y_RS01640 or WP_000234751.1 or WP_000737378.1

6. Cephalosporin-C acetylhdrolase
   Cephalosporin C + H2O ⇌ Acetate + Deacetylcephalosporin C + H+  (cytosol)
   Genes: WP_001298606.1

7. Malonyl-CoA:3,4-dichloroaniline N-malonyltransferase
   3,4-Dichloroaniline + Malonyl-CoA ⇌ N-(3,4-Dichlorophenyl)-malonamate + CoA  (cytosol)
   Genes: WP_000187876.1 or A13Y_RS14250

8. Dichloromethane chloride-lyase (chloride-hydrolysing)
   Dichloromethane + H2O ⇌ 2 Hydrochloric Acid + formaldehyde  (cytosol)
   Genes: A13Y_RS02065 or A13Y_RS05900 or WP_000281691.1

9. formaldehyde:NAD+ oxidoreductase (mycothiol-formylating)
   formaldehyde + Mycothiol + NAD+ ⇌ H+ + NADH + S-Formylmycothiol  (cytosol)
   Genes: A13Y_RS04050 or WP_001289178.1 or WP_000799949.1

10. 5,6-dihydro-5-fluorouracil amidohydrolase
   5,6-Dihydro-5-fluorouracil + H2O ⇌ alpha-Fluoro-beta-ureidopropionic acid + H+  (cytosol)
   Genes: A13Y_RS23035

11. 5-deoxy-5-fluorocytidine aminohydrolase
   5-Deoxy-5-fluorocytidine + H2O + H+ ⇌ 5-Deoxy-5-fluorouridine + Ammonium  (cytosol)
   Genes: A13Y_RS19275

12. N-Formimino-L-aspartate iminohydrolase
   H2O + N-Formimino-L-aspartate ⇌ N-Formyl-L-aspartate + Ammonium  (cytosol)
   Genes: A13Y_RS19345

13. ATP:5-fluorodeoxyuridine 5-phosphotransferase
   5-Fluorodeoxyuridine + ATP ⇌ 5-Fluorodeoxyuridine monophosphate + ADP  (cytosol)
   Genes: WP_001173653.1

14. fluoroacetaldehyde:L-threonine aldehydetransferase
   Fluoroacetaldehyde + L-threonine ⇌ 4-Fluoro-L-threonine + Acetaldehyde  (cytosol)
   Genes: WP_000237951.1

15. ATP:5-fluorouridine 5-phosphotransferase
   5-Fluorouridine + ATP ⇌ 5-Fluorouridine monophosphate + ADP  (cytosol)
   Genes: WP_001350149.1 or A13Y_RS07690

16. 5-fluorouridine monophosphate:diphosphate phospho-alpha-D-ribosyl-transferase
   5-Fluorouracil + H+ + 5-Phospho-alpha-D-ribose 1-diphosphate ⇌ 5-Fluorouridine monophosphate + Diphosphate  (cytosol)
   Genes: WP_000334223.1 or A13Y_RS09985

17. ATP:guanidinoethyyl-methyl-phosphate phosphotransferase
   ATP + Guanidinoethyl methyl phosphate ⇌ ADP + H+ + N-Phosphoguanidinoethyl methyl phosphate  (cytosol)
   Genes: WP_001296288.1 or A13Y_RS09250

18. 4-Hydroxybenzoylformate carboxy-lyase
   4-Hydroxybenzoylformate + H+ ⇌ 4-Hydroxybenzaldehyde (iJN746) + CO2  (cytosol)
   Genes: A13Y_RS0124555

19. Trichloroethanol:NAD+ Oxidoreductase, EC 1.1.1.1
   Chloral Hydrate + H+ + NADH → Trichloroethanol + H2O + NAD+  (cytosol)
   Genes: A13Y_RS15020 or A13Y_RS20165 or A13Y_RS18730 or WP_000737378.1 or WP_000234751.1 or A13Y_RS01640 or A13Y_RS22475 or A13Y_RS03260 or A13Y_RS14180 or WP_001058819.1

20. 4-Hydroxymethylsalicylaldehyde: NAD+ Oxidoreductase
   2-Hydroxy-4-hydroxymethyl-benzaldehyde + H2O + NAD+ ⇌ 4-Hydroxymethylsalicylate + 2 H+ + NADH  (cytosol)
   Genes: A13Y_RS04050 or WP_001289178.1 or WP_000799949.1

21. 1-Hydroxy-2-naphthaldehyde: NAD+ Oxidoreductase
   1-Hydroxy-2-naphthaldehyde + H2O + NAD+ ⇌ 1-Hydroxy-2-naphthoate + 2 H+ + NADH  (cytosol)
   Genes: WP_000799949.1 or WP_001289178.1 or A13Y_RS04050

22. 2-hydroxy-6-oxocyclohexane-1-carbonyl-CoA hydrolase (decyclizing)
   6-Oxo-2-hydroxycyclohexane-1-carboxyl-CoA + H2O ⇌ 3-Hydroxypimelyl-CoA + H+  (cytosol)
   Genes: A13Y_RS20090 or A13Y_RS10760

23. 4-hydroxy-5-phenyltetrahydro-1,3-oxazin-2-one:NAD+ oxidoreductase
   4-Hydroxy-5-phenyltetrahydro-1,3-oxazin-2-one + NAD+ ⇌ 5-Phenyl-1,3-oxazinane-2,4-dione + H+ + NADH  (cytosol)
   Genes: A13Y_RS15020 or A13Y_RS18730 or A13Y_RS20165 or WP_000737378.1 or A13Y_RS01640 or A13Y_RS22475 or WP_000234751.1 or A13Y_RS03260 or A13Y_RS14180 or WP_001058819.1

24. 3-Isopropylbut-3-enoyl-CoA thioesterase
   3-Isopropylbut-3-enoyl-CoA + H2O ⇌ 3-Isopropylbut-3-enoic acid + CoA + 2 H+  (cytosol)
   Genes: A13Y_RS20090 or A13Y_RS10760

25. 2-Ketocyclohexane-1-carboxyl-CoA Hydrolase
   2-Oxocyclohexane-1-carbonyl-CoA + H2O ⇌ 2 H+ + Pimeloyl-CoA  (cytosol)
   Genes: A13Y_RS20090 or A13Y_RS10760

26. ATP:5-methyldeoxycytidine-5-phosphate phosphotransferase
   ATP + Deoxy-5-methylcytidylate ⇌ 5-Methyldeoxycytidine diphosphate + ADP  (cytosol)
   Genes: WP_000224573.1

27. 3-Methylsalicylaldehyde: NAD+ Oxidoreductase
   H2O + 2-Hydroxy-3-methylbenzaldehyde + NAD+ ⇌ 3-Methylsalicylate + 2 H+ + NADH  (cytosol)
   Genes: WP_000799949.1 or WP_001289178.1 or A13Y_RS04050

28. 1-Naphthaldehyde: NAD+ Oxidoreductase
   1-Naphthaldehyde + H2O + NAD+ ⇌ alpha-Naphthoic acid + 2 H+ + NADH  (cytosol)
   Genes: WP_000799949.1 or WP_001289178.1 or A13Y_RS04050

29. 2-Naphthaldehyde: NAD+ Oxidoreductase
   2-Naphthaldehyde + H2O + NAD+ ⇌ beta-Naphthoic acid + 2 H+ + NADH  (cytosol)
   Genes: WP_000799949.1 or WP_001289178.1 or A13Y_RS04050

30. Penicillin hydrolase
   H2O + Penicillin ⇌ H+ + Penicilloic acid  (cytosol)
   Genes: A13Y_RS23035

31. Penicillin G Hydrolase
   H2O + Penicillin G → Benzylpenicilloic acid + H+  (cytosol)
   Genes: A13Y_RS23035

32. 2-phenyl-1,3-propanediol monocarbamate:NAD+ oxidoreductase
   2-Phenyl-1,3-propanediol monocarbamate + NAD+ ⇌ 3-Carbamoyl-2-phenylpropionaldehyde + H+ + NADH  (cytosol)
   Genes: WP_000737378.1 or A13Y_RS01640 or WP_000234751.1 or A13Y_RS22475 or A13Y_RS20165 or A13Y_RS15020 or A13Y_RS18730 or A13Y_RS14180 or WP_001058819.1 or A13Y_RS03260

33. trans-3-Chloro-2-propene-1-ol:NAD+ oxidoreductase
   NAD+ + trans-3-Chloro-2-propene-1-ol ⇌ H+ + NADH + trans-3-Chloroallyl aldehyde  (cytosol)
   Genes: A13Y_RS14180 or WP_001058819.1 or A13Y_RS03260 or WP_000737378.1 or A13Y_RS22475 or A13Y_RS01640 or WP_000234751.1 or A13Y_RS15020 or A13Y_RS18730 or A13Y_RS20165

34. 6-thioinosine 5-monophosphate:NAD+ oxidoreductase
   6-Thioinosine 5-monophosphate + H2O + NAD+ ⇌ 6-Thioxanthine 5-monophosphate + H+ + NADH  (cytosol)
   Genes: WP_001296289.1

35. ATP:viomycin O-phosphotransferase
   ATP + Viomycin ⇌ ADP + H+ + O-Phosphoviomycin  (cytosol)
   Genes: A13Y_RS00765 or WP_000002907.1

Genes: A13Y_RS09765, WP_001283513.1, A13Y_RS03260, WP_001058819.1, A13Y_RS14180, A13Y_RS20165, A13Y_RS15020, A13Y_RS18730, A13Y_RS01640, WP_000234751.1, A13Y_RS22475, WP_000737378.1, WP_000799949.1, WP_001289178.1, A13Y_RS04050, WP_001094477.1, A13Y_RS08655, WP_001298606.1, WP_000187876.1, A13Y_RS14250, A13Y_RS02065, A13Y_RS05900, WP_000281691.1, A13Y_RS23035, A13Y_RS19275, A13Y_RS19345, WP_001173653.1, WP_000237951.1, WP_001350149.1, A13Y_RS07690, WP_000334223.1, A13Y_RS09985, WP_001296288.1, A13Y_RS09250, A13Y_RS0124555, A13Y_RS20090, A13Y_RS10760, WP_000224573.1, WP_001296289.1, A13Y_RS00765, WP_000002907.1

Subsystem: Xenobiotics metabolism